One subsystem of AGORA2 Staphylococcus aureus M1510, a genome-scale metabolic model of Staphylococcus aureus M1510, version 2.01: 8 reactions and 8 genes.

1. L-alanine dehydrogenase, EC 1.4.1.1
   L-alanine + H2O + NAD+ -> H+ + NADH + Ammonium + Pyruvate  (cytosol)
   Genes: 1169277.3.1363.peg or 1169277.3.1694.peg

2. Alanine Racemase, EC 5.1.1.1
   L-alanine <-> D-alanine  (cytosol)
   Genes: 1169277.3.2063.peg
   Rhea 20252; KEGG R00401; MetaNetX MNXR95693

3. D-alanine--D-alanine ligase (EC 6.3.2.4)
   2 D-alanine + ATP -> ADP + D-Alanyl-D-alanine + H+ + phosphate  (cytosol)
   MetaNetX MNXR614

4. Argininosuccinate Lyase, EC 4.3.2.1
   N(omega)-(L-Arginino)succinate <-> L-arginine + Fumarate  (cytosol)
   Genes: 1169277.3.1893_25.peg or 1169277.3.824_26.peg
   Rhea 24023; KEGG R01086; MetaNetX MNXR95948

5. Argininosuccinate Synthase, EC 6.3.4.5
   L-aspartate + ATP + L-citrulline -> AMP + N(omega)-(L-Arginino)succinate + H+ + Diphosphate  (cytosol)
   Genes: 1169277.3.825_23.peg
   Rhea 10935; KEGG R01954; MetaNetX MNXR95949

6. Asparagine Synthase (Glutamine-Hydrolysing), EC 6.3.5.4
   L-aspartate + ATP + L-glutamine + H2O -> AMP + L-asparagine + L-glutamate + H+ + Diphosphate  (cytosol)
   Rhea 12231; KEGG R00578; MetaNetX MNXR96059

7. L-Asparagine Amidohydrolase / Cyanoamino Acid Metabolism / Nitrogen Metabolism Ec:3.5.1.1 Ec:3.5.1.38
   L-asparagine + H2O -> L-aspartate + Ammonium  (cytosol)
   Genes: 1169277.3.1402_15.peg
   MetaNetX MNXR81754

8. Aspartate Transaminase, EC 2.6.1.1
   2-Oxoglutarate + L-aspartate <-> L-glutamate + Oxaloacetate  (cytosol)
   Genes: 1169277.3.1922.peg
   Rhea 21827; KEGG R00355; MetaNetX MNXR96079

Genes: 1169277.3.1363.peg, 1169277.3.1694.peg, 1169277.3.2063.peg, 1169277.3.1893_25.peg, 1169277.3.824_26.peg, 1169277.3.825_23.peg, 1169277.3.1922.peg, 1169277.3.1402_15.peg

Subsystem: Alanine and aspartate metabolism